Cyanoamino acid metabolism in Nocardia donostiensis
Subsystem of 1538463.5 (emmamglass/ProbioticsAndWomensHealth), a genome-scale metabolic model of Nocardia donostiensis. It holds 3 reactions and 6 genes.
The model file names no subsystems; reactions are grouped by the subsystem or pathway that their identifiers have in BiGG, VMH, KEGG or MetaCyc, so a group may be only a fragment of its pathway.
Gene identifiers with a prefix, such as lxy:O159_27230, appear to be sequence matches in KEGG and can belong to other species.

reaction | equation | compartment | EC | gene rule | PMID
rxn15343_c: (R)-Prunasin beta-D-glucohydrolase | H2O + (R)-Prunasin <-> Mandelonitrile + ALPHA-D-GLUCOSE | cytosol | 3.2.1.118 | lxy:O159_27230 or mfol:DXT68_14260 or nfa:NFA_29580 or ncy:NOCYR_2713 | -
rxn15387_c: amygdalin beta-glucosidase | (R)-Prunasin + ALPHA-D-GLUCOSE <-> (R)-Amygdalin + H2O | cytosol | 3.2.1.117 | lxy:O159_27230 or mfol:DXT68_14260 or nfa:NFA_29580 or ncy:NOCYR_2713 | -
rxn02791_c: (5-Glutamyl)-peptide:amino-acid 5-glutamyltransferase | L-3-Cyanoalanine + L-Glutamate <-> gamma-Glutamyl-beta-cyanoalanine + H2O | cytosol | 2.3.2.2 | ncy:NOCYR_3483 or amd:AMED_0106 | -